One subsystem of Path2Models BMID000000140872, a genome-scale metabolic model of Lactobacillus fermentum (strain NBRC 3956 / LMG 18251): 34 reactions and 34 genes.
The model assigns no subsystems; reactions are grouped by the KEGG pathway of their KEGG reaction, so a group may be only a fragment of its pathway. Arrows are two-way because the pipeline did not curate directions.

reaction | equation | compartment | EC | gene rule | PMID
ATP:L-aspartate 4-phosphotransferase | ATP + L-aspartate(1-) <=> 4-phosphonato-L-aspartic acid(2-) + ADP | intracellular | 2.7.2.4 | LAF_0853 or MetaCyc_GJ2S_898_MONOMER | -
L-Aspartate-4-semialdehyde:NADP+ oxidoreductase (phosphorylating) | H(+) + 4-phosphonato-L-aspartic acid(2-) + NADPH <=> L-aspartate 4-semialdehyde + NADP(+) + phosphate | intracellular | 1.2.1.11 | LAF_0860 or MetaCyc_GJ2S_905_MONOMER | -
L-Homoserine:NAD+ oxidoreductase | H(+) + NADH(2-) + L-aspartate 4-semialdehyde <=> L-homoserine zwitterion + NAD(+) | intracellular | 1.1.1.3 | LAF_1145 | -
L-homoserine:NADP+ oxidoreductase | H(+) + L-aspartate 4-semialdehyde + NADPH <=> L-homoserine zwitterion + NADP(+) | intracellular | 1.1.1.3 | LAF_1145 or MetaCyc_GJ2S_870_MONOMER or MetaCyc_GJ2S_1192_MONOMER | -
Succinyl-CoA:L-homoserine O-succinyltransferase | CoA + O-succinyl-L-homoserinate(1-) <=> L-homoserine zwitterion + succinyl-CoA(5-) | intracellular | 2.3.1.46 | LAF_0345 or LAF_0826 | -
Acetyl-CoA:L-homoserine O-acetyltransferase | CoA + O-acetyl-L-homoserine zwitterion <=> acetyl-CoA(4-) + L-homoserine zwitterion | intracellular | 2.3.1.31 | - | -
acetyl-CoA:L-serine O-acetyltransferase | CoA + O-acetyl-L-serine zwitterion <=> acetyl-CoA(4-) + L-serine | intracellular | 2.3.1.30 | - | -
L-serine hydro-lyase (adding homocysteine; L-cystathionine-forming) | H2O + L-cystathionine dizwitterion <=> homocysteine zwitterion + L-serine | intracellular | 4.2.1.22 | MetaCyc_GJ2S_366_MONOMER or MetaCyc_GJ2S_1019_MONOMER | -
L-cystathionine L-homocysteine-lyase (deaminating; pyruvate-forming) | H2O + L-cystathionine dizwitterion <=> homocysteine zwitterion + NH4(+) + pyruvate | intracellular | 4.4.1.8 | LAF_0814 or LAF_0942 or LAF_0973 or MetaCyc_GJ2S_859_MONOMER or MetaCyc_GJ2S_1018_MONOMER | -
S-Adenosyl-L-methionine:L-homocysteine S-methyltransferase | H(+) + S-adenosyl-L-homocysteine + L-methionine zwitterion <=> homocysteine zwitterion + S-adenosyl-L-methionine | intracellular | 2.1.1.-, 2.1.1.10 | LAF_0828 or MetaCyc_GJ2S_873_MONOMER | -
ATP:L-methionine S-adenosyltransferase | H2O + ATP + L-methionine zwitterion <=> diphosphate(3-) + S-adenosyl-L-methionine + phosphate | intracellular | 2.5.1.6 | LAF_1358 or MetaCyc_GJ2S_1407_MONOMER | -
S-(5-deoxy-D-ribos-5-yl)-L-homocysteine homocysteine-lyase [(4S)-4,5-dihydroxypentan-2,3-dione-forming] | homocysteine zwitterion + (S)-4,5-dihydroxypentane-2,3-dione <=> S-(5-deoxy-D-ribos-5-yl)-L-homocysteine zwitterion | intracellular | 4.4.1.21 | LAF_1600 or MetaCyc_GJ2S_1669_MONOMER | -
S-Adenosyl-L-homocysteine homocysteinylribohydrolase | adenine + S-(5-deoxy-D-ribos-5-yl)-L-homocysteine zwitterion <=> S-adenosyl-L-homocysteine + H2O | intracellular | 3.2.2.9 | LAF_0586 or MetaCyc_GJ2S_630_MONOMER | -
O4-succinyl-L-homoserine:hydrogen sulfide S-(3-amino-3-carboxypropyl)transferase | O-succinyl-L-homoserinate(1-) + hydrogen sulfide <=> homocysteine zwitterion + succinate(2-) | intracellular | 2.5.1.-, 2.5.1.48, 4.2.99.9 | LAF_0815 | -
O-acetyl-L-homoserine acetate-lyase (L-homocysteine forming) | H(+) + thioredoxin + trioxidosulfanidosulfate(1-) + O-acetyl-L-homoserine zwitterion <=> homocysteine zwitterion + thioredoxin disulfide + acetate + HSO(3)(-) | intracellular | 2.5.1.49 | LAF_0815 | -
O3-acetyl-L-serine:hydrogen-sulfide 2-amino-2-carboxyethyltransferase | acetate + L-cysteine zwitterion <=> O-acetyl-L-serine zwitterion + hydrogen sulfide | intracellular | 2.5.1.47, 2.5.1.49, 2.5.1.65, 4.2.99.8 | LAF_0346 or LAF_0974 or MetaCyc_GJ2S_366_MONOMER or MetaCyc_GJ2S_1019_MONOMER | -
O3-Acetyl-L-serine acetate-lyase (adding hydrogen sulfide) | H(+) + S-sulfo-L-cysteine + acetate <=> trioxidosulfanidosulfate(1-) + O-acetyl-L-serine zwitterion | intracellular | 2.5.1.47, 2.5.1.48 | MetaCyc_GJ2S_366_MONOMER or MetaCyc_GJ2S_1019_MONOMER | -
L-Cysteine hydrogen-sulfide-lyase (deaminating; pyruvate-forming) | H2O + L-cysteine zwitterion <=> H(+) + NH4(+) + pyruvate + hydrogen sulfide | intracellular | 4.1.99.1, 4.4.1.1, 4.4.1.8 | LAF_0814 or LAF_0942 or LAF_0973 or MetaCyc_GJ2S_860_MONOMER | -
O-acetyl-L-homoserine:hydrogen sulfide S-(3-amino-3-carboxypropyl)transferase | O-acetyl-L-homoserine zwitterion + hydrogen sulfide <=> homocysteine zwitterion + acetate | intracellular | 2.5.1.49, 4.2.99.10, 4.2.99.8 | LAF_0815 or MetaCyc_GJ2S_1670_MONOMER | -
O-Acetyl-L-homoserine succinate-lyase (adding cysteine) | H(+) + acetate + L-cystathionine dizwitterion <=> L-cysteine zwitterion + O-acetyl-L-homoserine zwitterion | intracellular | 2.5.1.48, 2.5.1.49, 4.2.99.9 | LAF_0815 | -
O-Succinyl-L-homoserine succinate-lyase (adding cysteine) | H(+) + succinate(2-) + L-cystathionine dizwitterion <=> L-cysteine zwitterion + O-succinyl-L-homoserinate(1-) | intracellular | 2.5.1.48, 4.2.99.9 | LAF_0815 or MetaCyc_GJ2S_859_MONOMER | -
L-cystathionine cysteine-lyase (deaminating; 2-oxobutanoate-forming) | H2O + L-cystathionine dizwitterion <=> NH4(+) + 2-oxobutanoate + L-cysteine zwitterion | intracellular | 4.4.1.1 | MetaCyc_GJ2S_860_MONOMER | -
O-Succinyl-L-homoserine succinate-lyase (deaminating; 2-oxobutanoate-forming) | H(+) + H2O + O-succinyl-L-homoserinate(1-) <=> 2 H(+) + NH4(+) + 2-oxobutanoate + succinate(2-) | intracellular | 2.5.1.48, 4.2.99.9 | LAF_0815 | -
L-Cystine L-Cysteine-lyase (deaminating) | H2O + L-cystine zwitterion <=> NH4(+) + pyruvate + 3-disulfanyl-L-alanine zwitterion | intracellular | 4.4.1.1, 4.4.1.8 | LAF_0814 or LAF_0942 or LAF_0973 | -
L-Methionine:oxygen oxidoreductase (deaminating) | H2O + dioxygen + L-methionine zwitterion <=> NH4(+) + hydrogen peroxide + 4-methylthio-2-oxobutanoate | intracellular | 1.4.3.2 | LAF_0342 | -
R07396 | 4-methylthio-2-oxobutanoate + L-glutamate <=> 2-oxoglutarate + L-methionine zwitterion | intracellular | 2.6.1.2, 2.6.1.42, 2.6.1.5, 2.6.1.57, 2.6.1.6, 2.6.1.73 | LAF_0342 | -
L-cysteate:2-oxoglutarate aminotransferase | 2-oxoglutarate + L-cysteate(1-) <=> 3-sulfonatopyruvate(2-) + L-glutamate | intracellular | 2.6.1.1 | MetaCyc_GJ2S_1097_MONOMER or MetaCyc_GJ2S_1149_MONOMER | -
5-Methyltetrahydrofolate:L-homocysteine S-methyltransferase | L-methionine zwitterion + (6S)-5,6,7,8-tetrahydrofolate <=> homocysteine zwitterion + 5-methyltetrahydrofolate(2-) | intracellular | 2.1.1.13, 2.1.1.14 | LAF_0828 or MetaCyc_GJ2S_1670_MONOMER | -
Trimethylaminoacetate:L-homosysteine S-methyltransferase | homocysteine zwitterion + betaine <=> N,N-dimethylglycine zwitterion + L-methionine zwitterion | intracellular | 2.1.1.5 | LAF_0828 | -
5-Methyltetrahydropteroyltri-L-glutamate:L-homocysteine S-methyltransferase | homocysteine zwitterion + 5-methyltetrahydropteroyltri-L-glutamate(4-) <=> tetrahydropteroyltri-L-glutamate(4-) + L-methionine zwitterion | intracellular | 2.1.1.14 | LAF_0828 or MetaCyc_GJ2S_873_MONOMER or MetaCyc_GJ2S_1670_MONOMER | -
3-Mercaptolactate:NAD+ oxidoreductase | H(+) + NADH(2-) + 3-mercaptopyruvate <=> NAD(+) + 3-Mercaptolactate | intracellular | 1.1.1.27 | LAF_0348 or LAF_0806 | -
Methylthioadenosine methylthioribohydrolase | adenine + 5-S-methyl-5-thio-alpha-D-ribofuranose <=> 5'-S-methyl-5'-thioadenosine + H2O | intracellular | 3.2.2.16, 3.2.2.9 | LAF_0586 or MetaCyc_GJ2S_630_MONOMER | -
S-methyl-5'-thioadenosine:phosphate S-methyl-5-thio-alpha-D-ribosyl-transferase | adenine + S-methyl-5-thio-alpha-D-ribose 1-phosphate(2-) <=> 5'-S-methyl-5'-thioadenosine + phosphate | intracellular | 2.4.2.28 | MetaCyc_GJ2S_630_MONOMER | -
5-Methylthio-5-deoxy-D-ribose-1-phosphate ketol-isomerase | S-methyl-5-thio-alpha-D-ribose 1-phosphate(2-) <=> S-methyl-5-thio-D-ribulose 1-phosphate(2-) | intracellular | 5.3.1.23 | - | -

Genes: LAF_0853, MetaCyc_GJ2S_898_MONOMER, LAF_0860, MetaCyc_GJ2S_905_MONOMER, LAF_1145, MetaCyc_GJ2S_870_MONOMER, MetaCyc_GJ2S_1192_MONOMER, LAF_0342, LAF_0586, MetaCyc_GJ2S_630_MONOMER, LAF_0814, LAF_0942, LAF_0973, MetaCyc_GJ2S_859_MONOMER, MetaCyc_GJ2S_1018_MONOMER, LAF_1358, MetaCyc_GJ2S_1407_MONOMER, LAF_0828, MetaCyc_GJ2S_873_MONOMER, LAF_1600, MetaCyc_GJ2S_1669_MONOMER, LAF_0815, LAF_0346, LAF_0974, MetaCyc_GJ2S_366_MONOMER, MetaCyc_GJ2S_1019_MONOMER, MetaCyc_GJ2S_860_MONOMER, LAF_0348, LAF_0806, LAF_0345, LAF_0826, MetaCyc_GJ2S_1670_MONOMER, MetaCyc_GJ2S_1097_MONOMER, MetaCyc_GJ2S_1149_MONOMER

Subsystem: Cysteine and methionine metabolism